Exchange and demand reactions in Limosilactobacillus reuteri
Subsystem of Lactobacillus reuteri strain 107k (Tjmoutinho/Lactobacillus), a genome-scale metabolic model of Limosilactobacillus reuteri. It holds 84 reactions.

Boundary reactions, extracellular, both ways: Urea; H+; L-methionine R-oxide; Pb; Glycine; Salicin; Cd2+; GLUM; D-Fructose; H2O; L-Glutamate; Na+; Cu2+; Glycerol-3-phosphate; L-Arabinose; D-Mannitol; GLCN; NH3; L-Arginine; Ornithine; Fe2+; Maltose; Nicotinamide ribonucleotide; Glycerol; Phosphate; L-Methionine; Zn2+; D-Glucose; Sucrose; Dulcose; D-Serine; GABA; L-Serine; Xylose; D-Methionine; N-Acetyl-D-glucosamine; Ursin; XAN; Riboflavin; Sorbitol; D-Alanine; Galactose; Mg; L-Malate; D-Mannose; L-Lysine; fe3; Mn2+; Co2+; L-Methionine S-oxide; Cl-; 2-Oxoglutarate; Hg2+; TRHL; HYXN; BIOT; O2; Uracil; L-Glutamine; K+; Thiamin; CELB; CO2; L-Tyrosine; L-Tryptophan; Spermidine; L-Isoleucine; ocdca; Ca2+; Sulfate; Dephospho-CoA; Propionate; S-Ribosylhomocysteine; L-Histidine; L-Leucine; 4-Hydroxybenzoate; Folate; L-Valine; Chorismate; L-Phenylalanine; Heme; CoA; Guanosine.
Boundary reactions, cytosol, both ways: Biomass.